Organism: Homo sapiens
Category: Metabolite Pathway / Metabolic

Reactions and transport:
1. NADH + Dihydroxyacetone phosphate + Hydrogen Ion => NAD + Glycerol 3-phosphate; catalyst: Glycerol-3-phosphate dehydrogenase [NAD(+)], cytoplasmic (GPD1)
2. Palmityl-CoA + Glycerol 3-phosphate => Coenzyme A + LPA(16:0/0:0); catalyst: Glycerol-3-phosphate acyltransferase 1, mitochondrial (GPAM)
3. Nervonoyl-CoA + LPA(16:0/0:0) => Coenzyme A + PA(16:0/24:1(15Z)); catalyst: 1-acyl-sn-glycerol-3-phosphate acyltransferase alpha (AGPAT1)
4. Water + PA(16:0/24:1(15Z)) => DG(16:0/24:1(15Z)/0:0) + Phosphate; catalyst: Phosphatidate phosphatase LPIN1 (LPIN1)
5. DG(16:0/24:1(15Z)/0:0) + Eicosatetraenoyl-CoA => Coenzyme A + TG(16:0/24:1(15Z)/20:4(8Z,11Z,14Z,17Z)); catalyst: Diacylglycerol O-acyltransferase 1 (DGAT1)

Linked pathways:
Glycolysis via Dihydroxyacetone phosphate

Proteins:
Glycerol-3-phosphate acyltransferase 1, mitochondrial (GPAM, Q9HCL2); Glycerol-3-phosphate dehydrogenase [NAD(+)], cytoplasmic (GPD1, P21695); 1-acyl-sn-glycerol-3-phosphate acyltransferase alpha (AGPAT1, Q99943); Diacylglycerol O-acyltransferase 1 (DGAT1, O75907); Phosphatidate phosphatase LPIN1 (LPIN1, Q14693)

Metabolites:
Coenzyme A; DG(16:0/24:1(15Z)/0:0); Dihydroxyacetone phosphate; Eicosatetraenoyl-CoA; Glycerol 3-phosphate; Hydrogen Ion; LPA(16:0/0:0); NAD; NADH; Nervonoyl-CoA; PA(16:0/24:1(15Z)); Palmityl-CoA; Phosphate; TG(16:0/24:1(15Z)/20:4(8Z,11Z,14Z,17Z)); Water

Description:
A triglyceride (TG, triacylglycerol, TAG, or triacylglyceride) is an ester derived from glycerol and three fatty acids. Triglycerides are the main constituents of body fat in humans and other animals, as well as vegetable fat. They are also present in the blood to enable the bidirectional transference of adipose fat and blood glucose from the liver, and are a major component of human skin oils. (Wikipedia) De novo biosynthesis of triglycerides is also known as the phosphatidic acid pathway, and it is mainly associated with the liver and adipose tissue. All membrane-localized enzymes are coloured dark green in the image. First, dihydroxyacetone phosphate (or glycerone phosphate) from glycolysis is used by the cytosolic enzyme glycerol-3-phosphate dehydrogenase [NAD(+)] to synthesize sn-glycerol 3-phosphate. Second, the mitochondrial outer membrane enzyme glycerol-3-phosphate acyltransferase esterifies an acyl-group to the sn-1 position of sn-glycerol 3-phosphate to form 1-acyl-sn-glycerol 3-phosphate (lysophosphatidic acid or LPA). The next three steps are localized to the endoplasmic reticulum membrane. The enzyme 1-acyl-sn-glycerol-3-phosphate acyltransferase converts LPA into phosphatidic acid (1,2-diacyl-sn-glycerol 3-phosphate) by esterifying an acyl-group to the sn-2 position of the glycerol backbone. Next, magnesium-dependent phosphatidate phosphatase catalyzes the conversion of phosphatidic acid into diacylglycerol. Last, the enzyme diacylglycerol O-acyltransferase synthesizes triacylglycerol from diacylglycerol and a fatty acyl-CoA.

References:
PMID 18238778, PMID 21873652, PMID 16214399, PMID 8944226, PMID 24549054, PMID 7772607, PMID 14702039, PMID 17974005

Pathway: De Novo Triacylglycerol Biosynthesis TG(16:0/24:1(15Z)/20:4(8Z,11Z,14Z,17Z)) (SMP0017946, PW018821)